A KEGG organism pathway
Organism: Helicobacter pylori F57 (Prokaryotes > Bacteria > Campylobacterota > Helicobacter)
The steps and any description are KEGG's general ones. This genome's genes are matched to them by orthology.

## Reaction sequence 1
1) Pimeloyl-[acyl-carrier protein] => 8-Amino-7-oxononanoate. Pimeloyl-[acyl-carrier protein] + L-Alanine <=> 8-Amino-7-oxononanoate + Acyl-carrier protein + CO2 (R10124, EC 2.3.1.47). Catalysed by 8-amino-7-oxononanoate synthase: bioF (HPF57_0623).
2) New starting compound: Pimeloyl-CoA => 8-Amino-7-oxononanoate. Pimeloyl-CoA + L-Alanine <=> 8-Amino-7-oxononanoate + CoA + CO2 (R03210, EC 2.3.1.47). Catalysed by 8-amino-7-oxononanoate synthase: bioF.
3) 8-Amino-7-oxononanoate => 7,8-Diaminononanoate. S-Adenosyl-L-methionine + 8-Amino-7-oxononanoate <=> S-Adenosyl-4-methylthio-2-oxobutanoate + 7,8-Diaminononanoate (R03231, EC 2.6.1.62). Catalysed by adenosylmethionine---8-amino-7-oxononanoate aminotransferase: bioA (HPF57_0985).
4) 7,8-Diaminononanoate => Dethiobiotin. ATP + 7,8-Diaminononanoate + CO2 <=> ADP + Orthophosphate + Dethiobiotin (R03182, EC 6.3.3.3). Catalysed by dethiobiotin synthetase: bioD (HPF57_1315).
5) Dethiobiotin => Biotin. Dethiobiotin + Sulfur donor + 2 S-Adenosyl-L-methionine + 2 e- + 2 H+ <=> Biotin + 2 L-Methionine + 2 5'-Deoxyadenosine (R01078, EC 2.8.1.6). Catalysed by biotin synthase: bioB (HPF57_1322).

## Reaction sequence 2 (genes listed for only part of it)
1) Malonyl-[acyl-carrier protein] => Malonyl-[acp] methyl ester. S-Adenosyl-L-methionine + Malonyl-[acyl-carrier protein] <=> S-Adenosyl-L-homocysteine + Malonyl-[acp] methyl ester (R09543, EC 2.1.1.197). Catalysed by malonyl-CoA O-methyltransferase: bioC (HPF57_1213).
2) Malonyl-[acp] methyl ester => 3-Ketoglutaryl-[acp] methyl ester. Malonyl-[acp] methyl ester + Malonyl-[acyl-carrier protein] <=> 3-Ketoglutaryl-[acp] methyl ester + CO2 + Acyl-carrier protein (R10115, EC 2.3.1.179). Catalysed by 3-oxoacyl-[acyl-carrier-protein] synthase II: fabB (HPF57_0584).
3) 3-Ketoglutaryl-[acp] methyl ester => 3-Hydroxyglutaryl-[acp] methyl ester. 3-Ketoglutaryl-[acp] methyl ester + NADPH + H+ <=> 3-Hydroxyglutaryl-[acp] methyl ester + NADP+ (R10116, EC 1.1.1.100). Catalysed by 3-oxoacyl-[acyl-carrier protein] reductase: fabG (HPF57_0586).
4) 3-Hydroxyglutaryl-[acp] methyl ester => Enoylglutaryl-[acp] methyl ester. 3-Hydroxyglutaryl-[acp] methyl ester <=> Enoylglutaryl-[acp] methyl ester + H2O (R10117, EC 4.2.1.59). Catalysed by 3-hydroxyacyl-[acyl-carrier-protein] dehydratase: fabZ (HPF57_0028).
5) Enoylglutaryl-[acp] methyl ester => Glutaryl-[acp] methyl ester. Enoylglutaryl-[acp] methyl ester + NADPH + H+ <=> Glutaryl-[acp] methyl ester + NADP+ (R10118, EC 1.3.1.10). Catalysed by enoyl-[acyl-carrier protein] reductase I: fabI (HPF57_0213).
6) Glutaryl-[acp] methyl ester => 3-Ketopimeloyl-[acp] methyl ester. Glutaryl-[acp] methyl ester + Malonyl-[acyl-carrier protein] <=> 3-Ketopimeloyl-[acp] methyl ester + CO2 + Acyl-carrier protein (R10119, EC 2.3.1.179). Catalysed by 3-oxoacyl-[acyl-carrier-protein] synthase II: fabB.
7) 3-Ketopimeloyl-[acp] methyl ester => 3-Hydroxypimeloyl-[acp] methyl ester. 3-Ketopimeloyl-[acp] methyl ester + NADPH + H+ <=> 3-Hydroxypimeloyl-[acp] methyl ester + NADP+ (R10120, EC 1.1.1.100). Catalysed by 3-oxoacyl-[acyl-carrier protein] reductase: fabG.
8) 3-Hydroxypimeloyl-[acp] methyl ester => Enoylpimeloyl-[acp] methyl ester. 3-Hydroxypimeloyl-[acp] methyl ester <=> Enoylpimeloyl-[acp] methyl ester + H2O (R10121, EC 4.2.1.59). Catalysed by 3-hydroxyacyl-[acyl-carrier-protein] dehydratase: fabZ.
9) Enoylpimeloyl-[acp] methyl ester => Pimeloyl-[acyl-carrier protein] methyl ester. Enoylpimeloyl-[acp] methyl ester + NADPH + H+ <=> Pimeloyl-[acyl-carrier protein] methyl ester + NADP+ (R10122, EC 1.3.1.10). Catalysed by enoyl-[acyl-carrier protein] reductase I: fabI.
10) Pimeloyl-[acyl-carrier protein] methyl ester => Pimeloyl-[acyl-carrier protein]. Reaction R09725. No gene is listed for this step.

## Further reactions
8-Amino-7-(carboxyamino)nonanoate => Dethiobiotin. 8-Amino-7-(carboxyamino)nonanoate + ATP <=> Dethiobiotin + ADP + Orthophosphate (R12934, EC 6.3.3.3). Catalysed by dethiobiotin synthetase: bioD.
Biotin => Biotinyl-5'-AMP. ATP + Biotin <=> Diphosphate + Biotinyl-5'-AMP (R01074, EC 6.3.4.15). Catalysed by BirA family transcriptional regulator, biotin operon repressor / biotin---[acetyl-CoA-carboxylase] ligase: birA (HPF57_1103).
Biotinyl-5'-AMP => Holo-[carboxylase]. Biotinyl-5'-AMP + Apo-[carboxylase] <=> AMP + Holo-[carboxylase] (R05145, EC 6.3.4.15). Catalysed by BirA family transcriptional regulator, biotin operon repressor / biotin---[acetyl-CoA-carboxylase] ligase: birA.

Name of this pathway: Biotin metabolism - Helicobacter pylori F57
KEGG pathway hex00780
Class: Metabolism > Metabolism of cofactors and vitamins

Biotin (vitamin H or vitamin B7) is the essential cofactor of biotin-dependent carboxylases, such as pyruvate carboxylase and acetyl-CoA carboxylase. Mammals cannot synthesize biotin, while in bacteria, fungi, and plants it is synthesized from pimelate thioester through different pathways. In E. coli and many organisms, pimelate thioester is derived from malonyl-ACP. The pathway starts with the methylation to malonyl-ACP methyl ester, followed by the fatty acid chain elongation cycle to form pimeloyl-ACP methyl ester, which is then demethylated to form pimeloyl-ACP. Pimeloyl-ACP is converted to biotin through the final four steps in the biotin bicyclic ring assembly, which are conserved among biotin-producing organisms. In B. subtilis, biotin is derived from pimeloyl-ACP formed by oxidative cleavage of long-chain acyl-ACPs. Some bacteria synthesize biotin from pimeloyl-CoA derived from pimelate. Biotin is covalently attached to biotin-dependent carboxylase by biotin protein ligase, also known as holocarboxylase synthase in mammals, to form an active holocarboxylase. After degradation of the biotinylated carboxylase into biocytin, it is further degraded by biotinidase to release free biotin, which is recycled in holocarboxylase synthesis. Biotin is catabolized by beta-oxidation of the valeric acid side chain or oxidation of sulfur in the heterocyclic ring.

## Modules complete in this genome
Biotin biosynthesis, pimeloyl-ACP/CoA => biotin (M00123)
